Murein Recycling in Fenollaria timonensis GD5
Subsystem of EMBL GEMs Fenollaria timonensis GD5, a genome-scale metabolic model of Fenollaria timonensis GD5. It holds 12 reactions and 3 genes.
The model file names no subsystems; reactions are grouped by the subsystem or pathway that their identifiers have in BiGG, VMH, KEGG or MetaCyc, so a group may be only a fragment of its pathway.

1. N-acetylglucosamine kinase, EC 2.7.1.59
   N-Acetyl-D-glucosamine + ATP => N-Acetyl-D-glucosamine 6-phosphate + ADP + H+  (cytosol)

2. Murein D,D-endopeptidase (murein4px4p) (periplasm)
   H2O + Two disacharide linked murein units, tetrapeptide corsslinked tetrapeptide (A2pm->D-ala) (middle of chain) => Two linked disacharide tetrapeptide murein units (uncrosslinked, middle of chain)  (periplasm)

3. Murein lytic transglycosylase (murein4p4p) (periplasm)
   Two linked disacharide tetrapeptide murein units (uncrosslinked, middle of chain) => 2 N-Acetyl-D-glucosamine(anhydrous)N-Acetylmuramyl-tetrapeptide  (periplasm)
   Genes: WP_058260236.1

4. N-Acetyl-D-glucosamine(anhydrous)N-Acetylmuramyl-tetrapeptide amidase (periplasm)
   N-Acetyl-D-glucosamine(anhydrous)N-Acetylmuramyl-tetrapeptide + H2O => L-alanine-D-glutamate-meso-2,6-diaminoheptanedioate-D-alanine + N-Acetyl-D-glucosamine(anhydrous)N-Acetylmuramic acid  (periplasm)
   Genes: WP_058260168.1

5. Tetrapeptide L,D-carboxypeptidase (periplasm)
   L-alanine-D-glutamate-meso-2,6-diaminoheptanedioate-D-alanine + H2O => L-alanine-D-glutamate-meso-2,6-diaminoheptanedioate + D-Alanine  (periplasm)

6. Tripeptide (LalaDgluMdap) transport via ABC system (periplasm)
   ATP [cytosol] + H2O [cytosol] + L-alanine-D-glutamate-meso-2,6-diaminoheptanedioate [periplasm] => L-alanine-D-glutamate-meso-2,6-diaminoheptanedioate [cytosol] + ADP [cytosol] + H+ [cytosol] + Phosphate [cytosol]

7. UDP-N-acetylmuramate:L-alanyl-gamma-D-glutamyl-meso-diaminopimelate ligase
   L-alanine-D-glutamate-meso-2,6-diaminoheptanedioate + ATP + UDP-N-acetylmuramate => ADP + H+ + Phosphate + UDP-N-acetylmuramoyl-L-alanyl-D-gamma-glutamyl-meso-2,6-diaminopimelate  (cytosol)

8. Murein L,D-endopeptidase (murein3px3p) (periplasm)
   H2O + Two disacharide linked murein units, tripeptide crosslinked tripeptide (A2pm->A2pm) (middle of chain) => Two linked disacharide tripeptide murein units (uncrosslinked, middle of chain)  (periplasm)
   Genes: WP_058260326.1

9. Murein lytic transglycosylase (murein3p3p) (periplasm)
   Two linked disacharide tripeptide murein units (uncrosslinked, middle of chain) => 2 N-Acetyl-D-glucosamine(anhydrous)N-Acetylmuramyl-tripeptide  (periplasm)
   Genes: WP_058260236.1

10. N-Acetyl-D-glucosamine(anhydrous)N-Acetylmuramyl-tripeptide amidase (periplasm)
   N-Acetyl-D-glucosamine(anhydrous)N-Acetylmuramyl-tripeptide + H2O => L-alanine-D-glutamate-meso-2,6-diaminoheptanedioate + N-Acetyl-D-glucosamine(anhydrous)N-Acetylmuramic acid  (periplasm)
   Genes: WP_058260168.1

11. Murein L,D-endopeptidase (murein5px3p) (periplasm)
   H2O + Two disacharide linked murein units, pentapeptide corsslinked tripeptide (A2pm->A2pm) (middle of chain) => Two linked disacharide pentapeptide and tripeptide murein units (uncrosslinked, middle of chain)  (periplasm)
   Genes: WP_058260326.1

12. Murein lytic transglycosylase (murein4p3p) (periplasm)
   Two linked disacharide tetrapeptide and tripeptide murein units (uncrosslinked, middle of chain) => N-Acetyl-D-glucosamine(anhydrous)N-Acetylmuramyl-tripeptide + N-Acetyl-D-glucosamine(anhydrous)N-Acetylmuramyl-tetrapeptide  (periplasm)
   Genes: WP_058260236.1